heterolactic fermentation in an organism or community that the file does not name
Subsystem of SRR22360827_bin.14 (ParkinsonLab/Chicken_microbiome), a genome-scale metabolic model of an organism or community that the file does not name. It holds 5 reactions and 5 genes.
The model file names no subsystems; reactions are grouped by the subsystem or pathway that their identifiers have in BiGG, VMH, KEGG or MetaCyc, so a group may be only a fragment of its pathway.

reaction | equation | compartment | EC | gene rule | PMID
acetyl-CoA:phosphate acetyltransferase | Phosphate + Acetyl-CoA ⇌ CoA + Acetylphosphate | cytosol | 2.3.1.8 | k141_52830_933_1922 | -
Glycerol:NAD+ oxidoreductase | NAD + Glycerol ⇌ H+ + NADH + D-Glyceraldehyde | cytosol | 1.1.1.21, 1.1.1.139 | k141_139554_2301_3074 | -
2,3-bisphospho-D-glycerate 2-phosphohydrolase | H2O + DPG → 2 H+ + Phosphate + 3-Phosphoglycerate | cytosol | 5.4.2.11, 3.1.3.13 | k141_99969_765_82 | -
ATP:3-phospho-D-glycerate 1-phosphotransferase | ATP + 3-Phosphoglycerate ⇌ ADP + 1,3-Bisphospho-D-glycerate | cytosol | 2.7.2.3 | k141_67755_1506_2678 | -
2-Phospho-D-glycerate 2,3-phosphomutase | 2-Phospho-D-glycerate ⇌ 3-Phosphoglycerate | cytosol | 5.4.2.12 | k141_35457_4_1350 or k141_99969_765_82 | -

Genes: k141_52830_933_1922, k141_139554_2301_3074, k141_67755_1506_2678, k141_99969_765_82, k141_35457_4_1350